Organism: Saccharomyces cerevisiae
Category: Metabolite Pathway / Metabolic

## Summary
Phosphatidyl ethanolamine reacts with S-adenosylmethionine through a phosphatdylethanolamine N-methyltransferase resulting in the release of hydrogen ion and S-adenosylhomocysteine an a PE-NMe. The PE-NMe reacts with S'-adenosylmethionine through a phosphotidyl-N-methylethanolamine N-methyltransferase resulting in the release of hydrogen ion, s-adenosylhomocysteine and PE-NMe2. The PE-NMe2 reacts with s-adenosylmethionine through a phosphotidyl-N-methylethanolamine N-methyltransferase resuilting in the release of hydrogen ion, s-adenosylhomocysteine and PC

## Reactions
1. S-Adenosylmethionine + PE(12:0/18:1(9Z)) => PE-NMe(12:0/18:1(9Z)) + S-Adenosylhomocysteine + Hydrogen Ion; catalyst: Phosphatidylethanolamine N-methyltransferase (CHO2); EC 2.1.1.17
2. PE-NMe(12:0/18:1(9Z)) + S-Adenosylmethionine => S-Adenosylhomocysteine + Hydrogen Ion + PE-NMe2(12:0/18:1(9Z)); catalyst: Phosphatidyl-N-methylethanolamine N-methyltransferase (OPI3); EC 2.1.1.17,2.1.1.71
3. PE-NMe2(12:0/18:1(9Z)) + S-Adenosylmethionine => S-Adenosylhomocysteine + PC(12:0/18:1(9Z)) + Hydrogen Ion; catalyst: Phosphatidyl-N-methylethanolamine N-methyltransferase (OPI3)

## Proteins
Phosphatidyl-N-methylethanolamine N-methyltransferase (OPI3, P05375); Phosphatidylethanolamine N-methyltransferase (CHO2, P05374)

## Metabolites
Hydrogen Ion; PC(12:0/18:1(9Z)); PE(12:0/18:1(9Z)); PE-NMe(12:0/18:1(9Z)); PE-NMe2(12:0/18:1(9Z)); S-Adenosylhomocysteine; S-Adenosylmethionine

## References
PMID 20656373, PMID 11115895, PMID 16246068, PMID 8585325, PMID 2445736, PMID 9169869, PMID 8840504, PMID 8641269

Pathway: Phosphatidylcholine Biosynthesis PC(12:0/18:1(9Z)) (SMP0002555, PW002825)